# Amino sugar and nucleotide sugar metabolism - Chlamydia trachomatis RC-J(s)/122
KEGG pathway ctjs00520
Organism: Chlamydia trachomatis RC-J(s)/122 (Prokaryotes > Bacteria > Chlamydiota > Chlamydia)
Projected from a reference pathway through KEGG orthologs, so not all of it need apply to this organism.
Only part of this genome's gene assignments is listed here.
Class: Metabolism > Glycan biosynthesis and metabolism

UDP-GlcNAc biosynthesis, prokaryotes, Fru-6P => UDP-GlcNAc (module M00909, complete in this genome):
1) D-Fructose 6-phosphate => D-Glucosamine 6-phosphate. L-Glutamine + D-Fructose 6-phosphate <=> L-Glutamate + D-Glucosamine 6-phosphate (R00768, EC 2.6.1.16). Catalysed by glutamine---fructose-6-phosphate transaminase (isomerizing): CTRC122_04480.
2) D-Glucosamine 6-phosphate <=> alpha-D-Glucosamine 1-phosphate. alpha-D-Glucosamine 1-phosphate <=> D-Glucosamine 6-phosphate (R02060, EC 5.4.2.10). Catalysed by phosphoglucosamine mutase: glmM (CTRC122_04475).
3) alpha-D-Glucosamine 1-phosphate => N-Acetyl-alpha-D-glucosamine 1-phosphate. Acetyl-CoA + alpha-D-Glucosamine 1-phosphate <=> CoA + N-Acetyl-alpha-D-glucosamine 1-phosphate (R05332, EC 2.3.1.157). Catalysed by glucosamine-1-phosphate N-acetyltransferase: CTRC122_03350.
4) N-Acetyl-alpha-D-glucosamine 1-phosphate => UDP-N-acetyl-alpha-D-glucosamine. UTP + N-Acetyl-alpha-D-glucosamine 1-phosphate <=> Diphosphate + UDP-N-acetyl-alpha-D-glucosamine (R00416, EC 2.7.7.23). Catalysed by UDP-N-acetylglucosamine/UDP-N-acetylgalactosamine diphosphorylase: CTRC122_03830.

UDP-MurNAc biosynthesis, Fru-6P => UDP-MurNAc (module M00995, partly present):
1) D-Fructose 6-phosphate => D-Glucosamine 6-phosphate. Reaction R00768 (CTRC122_04480), as in step 1 of module M00909.
2) D-Glucosamine 6-phosphate <=> alpha-D-Glucosamine 1-phosphate. Reaction R02060 (glmM), as in step 2 of module M00909.
3) alpha-D-Glucosamine 1-phosphate => N-Acetyl-alpha-D-glucosamine 1-phosphate. Reaction R05332 (CTRC122_03350), as in step 3 of module M00909.
4) N-Acetyl-alpha-D-glucosamine 1-phosphate => UDP-N-acetyl-alpha-D-glucosamine. Reaction R00416 (CTRC122_03830), as in step 4 of module M00909.
5) UDP-N-acetyl-alpha-D-glucosamine => UDP-N-acetyl-3-(1-carboxyvinyl)-D-glucosamine. Phosphoenolpyruvate + UDP-N-acetyl-alpha-D-glucosamine <=> UDP-N-acetyl-3-(1-carboxyvinyl)-D-glucosamine + Orthophosphate (R00660, EC 2.5.1.7). Catalysed by UDP-N-acetylglucosamine 1-carboxyvinyltransferase: CTRC122_02415.
6) UDP-N-acetyl-3-(1-carboxyvinyl)-D-glucosamine => UDP-N-acetylmuramate. UDP-N-acetylmuramate + NAD+ <=> UDP-N-acetyl-3-(1-carboxyvinyl)-D-glucosamine + NADH + H+ (R03191, EC 1.3.1.98). Catalysed by UDP-N-acetylmuramate dehydrogenase: murB (CTRC122_04560). Alternatively: UDP-N-acetylmuramate + NADP+ <=> UDP-N-acetyl-3-(1-carboxyvinyl)-D-glucosamine + NADPH + H+ (R03192, EC 1.3.1.98). Catalysed by UDP-N-acetylmuramate dehydrogenase: murB.

Further reactions:
N-Acetyl-alpha-D-galactosamine 1-phosphate <=> UDP-N-acetyl-D-galactosamine. UTP + N-Acetyl-alpha-D-galactosamine 1-phosphate <=> Diphosphate + UDP-N-acetyl-D-galactosamine (R10183, EC 2.7.7.83). Catalysed by UDP-N-acetylglucosamine/UDP-N-acetylgalactosamine diphosphorylase: CTRC122_03830.
D-Mannose 6-phosphate <=> D-Mannose 1-phosphate (R01818, EC 5.4.2.8). Catalysed by phosphomannomutase: CTRC122_01535.
alpha-D-Glucose 6-phosphate <=> beta-D-Fructose 6-phosphate (R02740, EC 5.3.1.9). Catalysed by glucose-6-phosphate isomerase: pgi (CTRC122_02000).
alpha-D-Glucose 6-phosphate <=> D-Fructose 6-phosphate (R13199, EC 5.3.1.9). Catalysed by glucose-6-phosphate isomerase: pgi.
D-Glucose 1-phosphate <=> ADP-glucose. ATP + D-Glucose 1-phosphate <=> Diphosphate + ADP-glucose (R00948, EC 2.7.7.27). Catalysed by glucose-1-phosphate adenylyltransferase: CTRC122_02605.

Modules complete in this genome:
UDP-GlcNAc biosynthesis, prokaryotes, Fru-6P => UDP-GlcNAc (M00909)
